L-Lactaldehyde Degradation (Aerobic) (SMP0360197)

Organism: Escherichia coli 536
Category: Metabolite Pathway / Metabolic
Propagated by homology from SMP0002085

Summary
(S)-lactaldehyde is derived from degradation of L-fucose and rhamnose. (S)-lactaldehyde is converted to lactic acid by lactaldehyde dehydrogenase with NAD as cofactor. L-lactate dehydrogenase dehydrogenates lactic acid to pyruvic acid for the pathway of glycolysis and pyruvate dehydrogenase.

References
PMID 1917845, PMID 9097039, PMID 9278503, PMID 8407843, PMID 8041620